Transport in Thermodesulfatator indicus DSM 15286
Subsystem of KBase model GCF_000217795.1, a genome-scale metabolic model of Thermodesulfatator indicus DSM 15286. It holds 36 reactions and 14 genes.
The model file names no subsystems; reactions are grouped by the subsystem or pathway that their identifiers have in BiGG, VMH, KEGG or MetaCyc, so a group may be only a fragment of its pathway.

1. oligopeptide-transporting ATPase, EC 3.6.3.23, 3.A.1.5.-
   H2O [cytosol] + ATP [cytosol] + L-alanylglycine [extracellular space] -> ADP [cytosol] + Phosphate [cytosol] + H+ [cytosol] + L-alanylglycine [cytosol]
   Genes: THEIN_RS04995 or THEIN_RS05015 or (THEIN_RS08465 and THEIN_RS02560)

2. Dipeptide transport via ABC system (ala-thr), EC 3.A.1.5.-
   H2O [cytosol] + ATP [cytosol] + ala-L-Thr-L [extracellular space] -> ADP [cytosol] + Phosphate [cytosol] + H+ [cytosol] + ala-L-Thr-L [cytosol]
   Genes: THEIN_RS04995 or THEIN_RS05015 or (THEIN_RS08465 and THEIN_RS02560)

3. Dipeptide transport via ABC system (ala-glu), EC 3.A.1.5.-
   H2O [cytosol] + ATP [cytosol] + ala-L-glu-L [extracellular space] -> ADP [cytosol] + Phosphate [cytosol] + H+ [cytosol] + ala-L-glu-L [cytosol]
   Genes: THEIN_RS04995 or THEIN_RS05015 or (THEIN_RS08465 and THEIN_RS02560)

4. salicin transport via PEP:Pyr PTS
   Phosphoenolpyruvate [cytosol] + Salicin [extracellular space] <-> Pyruvate [cytosol] + Salicin-6P [cytosol]
   Genes: THEIN_RS05980

5. Branched chain amino acid:H+ symporter (Leucine)
   H+ [extracellular space] + L-Leucine [extracellular space] <-> H+ [cytosol] + L-Leucine [cytosol]
   Genes: THEIN_RS06290

6. oligopeptide-transporting ATPase, EC 3.6.3.23, 3.A.1.5.-
   H2O [cytosol] + ATP [cytosol] + Cys-Gly [extracellular space] -> ADP [cytosol] + Phosphate [cytosol] + H+ [cytosol] + Cys-Gly [cytosol]
   Genes: THEIN_RS04995 or THEIN_RS05015 or (THEIN_RS08465 and THEIN_RS02560)

7. Ammonia transport via diffusion
   NH3 [extracellular space] <-> NH3 [cytosol]
   Genes: THEIN_RS01015 and THEIN_RS07615

8. oligopeptide-transporting ATPase, EC 3.6.3.23, 3.A.1.5.-
   H2O [cytosol] + ATP [cytosol] + Gly-Met [extracellular space] -> ADP [cytosol] + Phosphate [cytosol] + H+ [cytosol] + Gly-Met [cytosol]
   Genes: THEIN_RS04995 or THEIN_RS05015 or (THEIN_RS08465 and THEIN_RS02560)

9. cytochrome oxidase bo3 (ubiquinol-8: 2.5 protons)
   0.5 O2 [cytosol] + 2.5 H+ [cytosol] + Ubiquinol-8 [cytosol] -> H2O [cytosol] + 2.5 H+ [extracellular space] + Ubiquinone-8 [cytosol]
   Genes: THEIN_RS04205 and THEIN_RS04200

10. Transport of citrate, extracellular, EC 2.A.1.6.-
   H+ [extracellular space] + Citrate [extracellular space] <-> H+ [cytosol] + Citrate [cytosol]
   Genes: THEIN_RS06530

11. oligopeptide-transporting ATPase, EC 3.6.3.23, 3.A.1.5.-
   H2O [cytosol] + ATP [cytosol] + ala-L-asp-L [extracellular space] -> ADP [cytosol] + Phosphate [cytosol] + H+ [cytosol] + ala-L-asp-L [cytosol]
   Genes: THEIN_RS04995 or THEIN_RS05015 or (THEIN_RS08465 and THEIN_RS02560)

12. Branched chain amino acid:H+ symporter (Isoleucine)
   H+ [extracellular space] + L-Isoleucine [extracellular space] <-> H+ [cytosol] + L-Isoleucine [cytosol]
   Genes: THEIN_RS06290

13. Gly-Phe ABC transporters, EC 3.A.1.5.-
   H2O [cytosol] + ATP [cytosol] + Gly-Phe [extracellular space] -> ADP [cytosol] + Phosphate [cytosol] + H+ [cytosol] + Gly-Phe [cytosol]
   Genes: THEIN_RS04995 or THEIN_RS05015 or (THEIN_RS08465 and THEIN_RS02560)

14. Gly-Cys ABC transporters, EC 3.A.1.5.-
   H2O [cytosol] + ATP [cytosol] + Gly-Cys [extracellular space] -> ADP [cytosol] + Phosphate [cytosol] + H+ [cytosol] + Gly-Cys [cytosol]
   Genes: THEIN_RS04995 or THEIN_RS05015 or (THEIN_RS08465 and THEIN_RS02560)

15. oligopeptide-transporting ATPase, EC 3.6.3.23, 3.A.1.5.-
   H2O [cytosol] + ATP [cytosol] + Gly-Gln [extracellular space] -> ADP [cytosol] + Phosphate [cytosol] + H+ [cytosol] + Gly-Gln [cytosol]
   Genes: THEIN_RS04995 or THEIN_RS05015 or (THEIN_RS08465 and THEIN_RS02560)

16. Mg2+-importing ATPase, EC 3.6.3.2, 7.2.2.m
   H2O [cytosol] + ATP [cytosol] + Mg [extracellular space] -> ADP [cytosol] + Phosphate [cytosol] + H+ [cytosol] + Mg [cytosol]

17. Gly-Try ABC transporters, EC 3.A.1.5.-
   H2O [cytosol] + ATP [cytosol] + Gly-Tyr [extracellular space] -> ADP [cytosol] + Phosphate [cytosol] + H+ [cytosol] + Gly-Tyr [cytosol]
   Genes: THEIN_RS04995 or THEIN_RS05015 or (THEIN_RS08465 and THEIN_RS02560)

18. Proton sodium antiport
   H+ [cytosol] + Na+ [extracellular space] <-> H+ [extracellular space] + Na+ [cytosol]
   Genes: THEIN_RS05765

19. chlorideion transport out via diffusion
   Cl- [cytosol] <-> Cl- [extracellular space]
   Genes: THEIN_RS09010

20. oligopeptide-transporting ATPase, EC 3.6.3.23, 3.A.1.5.-
   H2O [cytosol] + ATP [cytosol] + Ala-Leu [extracellular space] -> ADP [cytosol] + Phosphate [cytosol] + H+ [cytosol] + Ala-Leu [cytosol]
   Genes: THEIN_RS04995 or THEIN_RS05015 or (THEIN_RS08465 and THEIN_RS02560)

21. oligopeptide-transporting ATPase, EC 3.6.3.23
   H2O [cytosol] + ATP [cytosol] + gly-asp-L [extracellular space] -> ADP [cytosol] + Phosphate [cytosol] + H+ [cytosol] + gly-asp-L [cytosol]
   Genes: THEIN_RS04995 or THEIN_RS05015 or (THEIN_RS08465 and THEIN_RS02560)

22. Hypoxanthine ion-coupled transport
   H+ [extracellular space] + HYXN [extracellular space] <-> H+ [cytosol] + HYXN [cytosol]
   Genes: THEIN_RS09640

23. Dipeptide transport via ABC system (gly-pro-L), EC 3.A.1.5.-
   H2O [cytosol] + ATP [cytosol] + gly-pro-L [extracellular space] -> ADP [cytosol] + Phosphate [cytosol] + H+ [cytosol] + gly-pro-L [cytosol]
   Genes: THEIN_RS04995 or THEIN_RS05015 or (THEIN_RS08465 and THEIN_RS02560)

24. Gly-Leu ABC transporters, EC 3.A.1.5.-
   H2O [cytosol] + ATP [cytosol] + Gly-Leu [extracellular space] -> ADP [cytosol] + Phosphate [cytosol] + H+ [cytosol] + Gly-Leu [cytosol]
   Genes: THEIN_RS04995 or THEIN_RS05015 or (THEIN_RS08465 and THEIN_RS02560)

25. O2 transport via diffusion
   O2 [extracellular space] <-> O2 [cytosol]

26. Dipeptide transport via ABC system (gly-glu)
   H2O [cytosol] + ATP [cytosol] + gly-glu-L [extracellular space] -> ADP [cytosol] + Phosphate [cytosol] + H+ [cytosol] + gly-glu-L [cytosol]
   Genes: THEIN_RS04995 or THEIN_RS05015 or (THEIN_RS08465 and THEIN_RS02560)

27. L-valine transport in via proton symport
   H+ [extracellular space] + L-Valine [extracellular space] <-> H+ [cytosol] + L-Valine [cytosol]
   Genes: THEIN_RS06290

28. oligopeptide-transporting ATPase, EC 3.6.3.23, 3.A.1.5.-
   H2O [cytosol] + ATP [cytosol] + Ala-Gln [extracellular space] -> ADP [cytosol] + Phosphate [cytosol] + H+ [cytosol] + Ala-Gln [cytosol]
   Genes: THEIN_RS04995 or THEIN_RS05015 or (THEIN_RS08465 and THEIN_RS02560)

29. Dipeptide transport via ABC system (met-ala), EC 3.A.1.5.-
   H2O [cytosol] + ATP [cytosol] + met-L-ala-L [extracellular space] -> ADP [cytosol] + Phosphate [cytosol] + H+ [cytosol] + met-L-ala-L [cytosol]
   Genes: THEIN_RS04995 or THEIN_RS05015 or (THEIN_RS08465 and THEIN_RS02560)

30. Dipeptide transport via ABC system (gly-asn), EC 3.A.1.5.-
   H2O [cytosol] + ATP [cytosol] + gly-asn-L [extracellular space] -> ADP [cytosol] + Phosphate [cytosol] + H+ [cytosol] + gly-asn-L [cytosol]
   Genes: THEIN_RS04995 or THEIN_RS05015 or (THEIN_RS08465 and THEIN_RS02560)

31. oligopeptide-transporting ATPase, EC 3.6.3.23, 3.A.1.5.-
   H2O [cytosol] + ATP [cytosol] + Ala-His [extracellular space] -> ADP [cytosol] + Phosphate [cytosol] + H+ [cytosol] + Ala-His [cytosol]
   Genes: THEIN_RS04995 or THEIN_RS05015 or (THEIN_RS08465 and THEIN_RS02560)

32. CO2 transporter via diffusion
   CO2 [extracellular space] <-> CO2 [cytosol]

33. cobalt transport in/out via permease (no H+)
   Co2+ [extracellular space] -> Co2+ [cytosol]

34. Copper transport via ABC system
   H2O [cytosol] + ATP [cytosol] + Cu2+ [extracellular space] -> ADP [cytosol] + Phosphate [cytosol] + Cu2+ [cytosol] + H+ [cytosol]

35. sulfate transport in via proton symport, EC 2.A.53.-.-
   Sulfate [extracellular space] + H+ [extracellular space] -> Sulfate [cytosol] + H+ [cytosol]

36. ZN2t4
   Zn2+ [extracellular space] + H+ [cytosol] + K+ [cytosol] -> Zn2+ [cytosol] + H+ [extracellular space] + K+ [extracellular space]